Methionine and cysteine metabolism in Rothia dentocariosa ATCC 17931
Subsystem of AGORA 1.03 Rothia dentocariosa ATCC 17931, a genome-scale metabolic model of Rothia dentocariosa ATCC 17931. It holds 19 reactions and 15 genes.

reaction | equation | compartment | EC | gene rule | PMID
5MTHCYST: Methyltransferase | 5 Methyltetrahydropteroyltri L glutamate + S-Adenosyl-L-homocysteine + H+ <-> S-Adenosyl-L-methionine + Tetrahydropteroyltri L glutamate | cytosol | - | g.3274.peg.960 | -
AHCYSNS_r: S-adenosylhomocysteine nucleosidase reversible | S-Adenosyl-L-homocysteine + H2O <-> Adenine + S-Ribosyl-L-homocysteine | cytosol | 3.2.2.9 | g.3274.peg.438 and g.3274.peg.438 | -
RHCCE: S-ribosylhomocysteine cleavage enzyme | S-Ribosyl-L-homocysteine -> 4,5-dihydroxy-2,3-pentanedione + L-homocysteine | cytosol | 4.4.1.21 | g.3274.peg.329 | -
AHSERL3: O-Acetyl-L-homoserine acetate-lyase | O-Acetyl-L-homoserine + Reduced thioredoxin + thiosulfate(2-) <-> acetate + H+ + L-homocysteine + Sulfite + Oxidized thioredoxin | cytosol | - | 762948.3.peg.1986 or 762948.3.peg.705 | -
CYSS3r: cysteine synthase (Thiosulfate) | O-Acetyl-L-serine + Reduced thioredoxin + thiosulfate(2-) <-> acetate + L-cysteine + H+ + Sulfite + Oxidized thioredoxin | cytosol | - | 762948.3.peg.1230 | -
METB1: O-Acetyl-L-homoserine succinate-lyase (adding cysteine) | O-Acetyl-L-homoserine + L-cysteine -> acetate + L-cystathionine + H+ | cytosol | 2.5.1.48 | 762948.3.peg.821 | -
CYSTGL: Cystathionine G-Lyase | L-cystathionine + H2O -> 2-Oxobutanoate + L-cysteine + Ammonium | cytosol | 4.4.1.1 | - | -
SHSL4r: O-succinylhomoserine lyase (elimination), reversible | H2O + O-Succinyl-L-homoserine <-> 2-Oxobutanoate + H+ + Ammonium + Succinate | cytosol | 2.5.1.48, 4.2.99.9, 4.3.1 | g.3274.peg.403 | -
SHSL1r: O-succinylhomoserine lyase reversible | L-cysteine + O-Succinyl-L-homoserine <-> L-cystathionine + H+ + Succinate | cytosol | - | 762948.3.peg.821 | -
CYSTS: Cystathionine Beta-Synthase | L-homocysteine + L-serine -> L-cystathionine + H2O | cytosol | 4.2.1.22 | - | -
MTHPTGHM: 5 methyltetrahydropteroyltriglutamate homocysteine S methyltransferase | 5 Methyltetrahydropteroyltri L glutamate + L-homocysteine -> L-methionine + Tetrahydropteroyltri L glutamate | cytosol | - | 762948.3.peg.628 | -
METAT: Methionine Adenosyltransferase | ATP + H2O + L-methionine -> S-Adenosyl-L-methionine + phosphate + Diphosphate | cytosol | 2.5.1.6 | g.3274.peg.1314 | -
HSERTA: homoserine O-trans-acetylase | Acetyl-CoA + L-homoserine <-> O-Acetyl-L-homoserine + CoA | cytosol | 2.3.1.31 | 762948.3.peg.1987 | -
AHSERL2: O-acetylhomoserine (thiol)-lyase | O-Acetyl-L-homoserine + Hydrogen sulfide -> acetate + H+ + L-homocysteine | cytosol | 2.5.1.49 | 762948.3.peg.1986 or 762948.3.peg.705 | -
MCLOR: 3-Mercaptolactate:NAD+ Oxidoreductase | 3-Mercaptolactate + NAD+ <-> H+ + 3-mercaptopyruvate + NADH | cytosol | - | g.3274.peg.436 or g.3274.peg.136 | -
SERATi: Serine acetyltransferase (EC 2.3.1.30) | Acetyl-CoA + L-serine -> O-Acetyl-L-serine + CoA | cytosol | - | 762948.3.peg.1229 | -
CYSS: cysteine synthase | O-Acetyl-L-serine + Hydrogen sulfide -> acetate + L-cysteine + H+ | cytosol | 2.5.1.47, 2.5.1.65 | 762948.3.peg.1230 | -
SHSL2: O-succinylhomoserine lyase (H2S), irreversible | Hydrogen sulfide + O-Succinyl-L-homoserine -> H+ + L-homocysteine + Succinate | cytosol | 2.5.1.-, 2.5.1.48 | 762948.3.peg.821 | -
r0060: L-Serine Ammonia-Lyase Ec:4.3.1.17 | L-serine -> Ammonium + pyruvate | cytosol | - | g.3274.peg.1220 and g.3274.peg.1220 | -

Genes: g.3274.peg.960, g.3274.peg.438, 762948.3.peg.1986, 762948.3.peg.705, 762948.3.peg.1230, 762948.3.peg.1987, g.3274.peg.436, g.3274.peg.136, g.3274.peg.1314, 762948.3.peg.821, 762948.3.peg.628, g.3274.peg.329, 762948.3.peg.1229, g.3274.peg.403, g.3274.peg.1220